A KEGG organism pathway
Organism: Stutzerimonas degradans (Prokaryotes > Bacteria > other Gammaproteobacteria > Stutzerimonas) (part 2 of 2)
The steps and any description are KEGG's general ones. This genome's genes are matched to them by orthology.

Further reactions:
(S)-Malate <=> Glyoxylate. (S)-Malate + CoA <=> Acetyl-CoA + H2O + Glyoxylate (R00472, EC 2.3.3.9). Catalysed by malate synthase: GOM96_08400, GOM96_08795.
Pyruvate <=> Phosphoenolpyruvate. ATP + Pyruvate <=> ADP + Phosphoenolpyruvate (R00200, EC 2.7.1.40). Catalysed by pyruvate kinase: pyk (GOM96_06245), pyk (GOM96_15090).
Pyruvate <=> Acetyl-CoA. Pyruvate + CoA + NAD+ <=> Acetyl-CoA + CO2 + NADH + H+ (R00209, EC 1.2.1.104). Catalysed by pyruvate dehydrogenase E1 component: aceE (GOM96_08635); dihydrolipoyl dehydrogenase: lpdA (GOM96_00540); pyruvate dehydrogenase E2 component (dihydrolipoyllysine-residue acetyltransferase): aceF (GOM96_08640).
Succinate semialdehyde <=> Succinate. Succinate semialdehyde + NAD+ + H2O <=> Succinate + NADH + H+ (R00713, EC 1.2.1.16). Catalysed by succinate-semialdehyde dehydrogenase / glutarate-semialdehyde dehydrogenase: gabD.
Succinate semialdehyde <=> Succinate. Succinate semialdehyde + NADP+ + H2O <=> Succinate + NADPH + H+ (R00714, EC 1.2.1.16, 1.2.1.79). Catalysed by succinate-semialdehyde dehydrogenase / glutarate-semialdehyde dehydrogenase: gabD.
4-Methylcatechol <=> 3-Methyl-cis,cis-hexadienedioate. 4-Methylcatechol + Oxygen <=> 3-Methyl-cis,cis-hexadienedioate (R05299, EC 1.13.11.1). Catalysed by catechol 1,2-dioxygenase: catA.
3-Methyl-cis,cis-hexadienedioate <=> 3-Methylmuconolactone (R09229, EC 5.5.1.1). Catalysed by muconate cycloisomerase: GOM96_16700.
L-Glutamate <=> L-Glutamine. 2 L-Glutamate + NADP+ <=> L-Glutamine + 2-Oxoglutarate + NADPH + H+ (R00114, EC 1.4.1.13). Catalysed by glutamate synthase (NADPH) large chain: gltB; glutamate synthase (NADPH) small chain: GOM96_12740.
L-Glutamate <=> 2-Oxoglutarate. L-Glutamate + NAD+ + H2O <=> 2-Oxoglutarate + Ammonia + NADH + H+ (R00243, EC 1.4.1.2). Catalysed by glutamate dehydrogenase: GOM96_03225.
2-Oxoglutarate <=> Succinyl-CoA. 2-Oxoglutarate + CoA + NAD+ <=> Succinyl-CoA + CO2 + NADH + H+ (R08549, EC 1.2.1.105). Catalysed by 2-oxoglutarate dehydrogenase E1 component: GOM96_00530; dihydrolipoyl dehydrogenase: lpdA; 2-oxoglutarate dehydrogenase E2 component (dihydrolipoamide succinyltransferase): odhB (GOM96_00535).
4-Aminobutanoate <=> Succinate semialdehyde. 4-Aminobutanoate + 2-Oxoglutarate <=> Succinate semialdehyde + L-Glutamate (R01648, EC 2.6.1.19). Catalysed by 5-aminovalerate/4-aminobutyrate aminotransferase: gabT.
L-Glutamate <=> L-Glutamyl-tRNA(Glu). tRNA(Glu) + L-Glutamate + ATP <=> L-Glutamyl-tRNA(Glu) + Diphosphate + AMP (R05578, EC 6.1.1.17). Catalysed by glutamyl-tRNA synthetase: GOM96_05825.
L-Glutamyl-tRNA(Glu) <=> (S)-4-Amino-5-oxopentanoate. L-Glutamyl-tRNA(Glu) + NADPH + H+ <=> (S)-4-Amino-5-oxopentanoate + tRNA(Glu) + NADP+ (R04109, EC 1.2.1.70). Catalysed by glutamyl-tRNA reductase: GOM96_06545.
(S)-4-Amino-5-oxopentanoate <=> 5-Aminolevulinate. 5-Aminolevulinate <=> (S)-4-Amino-5-oxopentanoate (R02272, EC 5.4.3.8). Catalysed by glutamate-1-semialdehyde 2,1-aminomutase: hemL (GOM96_08020).
5-Aminolevulinate <=> Porphobilinogen. 2 5-Aminolevulinate <=> Porphobilinogen + 2 H2O (R00036, EC 4.2.1.24). Catalysed by porphobilinogen synthase: hemB (GOM96_12625).
Porphobilinogen <=> Hydroxymethylbilane. 4 Porphobilinogen + H2O <=> Hydroxymethylbilane + 4 Ammonia (R00084, EC 2.5.1.61). Catalysed by hydroxymethylbilane synthase: hemC (GOM96_12550).
Hydroxymethylbilane <=> Uroporphyrinogen III. Hydroxymethylbilane <=> Uroporphyrinogen III + H2O (R03165, EC 4.2.1.75). Catalysed by uroporphyrinogen-III synthase: GOM96_12555.
Uroporphyrinogen III <=> Precorrin 2. 2 S-Adenosyl-L-methionine + Uroporphyrinogen III <=> 2 S-Adenosyl-L-homocysteine + Precorrin 2 (R03194, EC 2.1.1.107). Catalysed by uroporphyrin-III C-methyltransferase / precorrin-2 dehydrogenase / sirohydrochlorin ferrochelatase: cobA (GOM96_18100); uroporphyrin-III C-methyltransferase: cobA (GOM96_03305), cobA (GOM96_14305); uroporphyrin-III C-methyltransferase: GOM96_12560.
Precorrin 2 <=> Sirohydrochlorin. Precorrin 2 + NAD+ <=> Sirohydrochlorin + NADH + H+ (R03947, EC 1.3.1.76). Catalysed by uroporphyrin-III C-methyltransferase / precorrin-2 dehydrogenase / sirohydrochlorin ferrochelatase: cobA.
Isocitrate <=> Glyoxylate. Isocitrate <=> Succinate + Glyoxylate (R00479, EC 4.1.3.1). Catalysed by isocitrate/methylisocitrate lyase: GOM96_17985.
3-Phospho-D-glycerate <=> 3-Phosphonooxypyruvate. 3-Phospho-D-glycerate + NAD+ <=> 3-Phosphonooxypyruvate + NADH + H+ (R01513, EC 1.1.1.95). Catalysed by D-3-phosphoglycerate dehydrogenase / 2-oxoglutarate reductase: serA (GOM96_12205).
D-Glyceraldehyde 3-phosphate <=> 3-Phospho-D-glycerate. D-Glyceraldehyde 3-phosphate + NADP+ + H2O <=> 3-Phospho-D-glycerate + NADPH + H+ (R01058, EC 1.2.1.9). Catalysed by glyceraldehyde-3-phosphate dehydrogenase (NADP+): GOM96_07270.
D-Ribose 5-phosphate <=> 5-Phospho-alpha-D-ribose 1-diphosphate. ATP + D-Ribose 5-phosphate <=> AMP + 5-Phospho-alpha-D-ribose 1-diphosphate (R01049, EC 2.7.6.1). Catalysed by ribose-phosphate pyrophosphokinase: prs (GOM96_06575), prs (GOM96_07355).
L-Serine <=> O-Acetyl-L-serine. L-Serine + Acetyl-CoA <=> O-Acetyl-L-serine + CoA (R00586, EC 2.3.1.30). Catalysed by serine O-acetyltransferase: cysE (GOM96_16435).
Hydrogen sulfide + O-Acetyl-L-serine <=> Acetate + L-Cysteine. O-Acetyl-L-serine + Hydrogen sulfide <=> L-Cysteine + Acetate (R00897, EC 2.5.1.47). Catalysed by cysteine synthase: cysK (GOM96_16880).
L-Serine <=> 5,10-Methylenetetrahydromethanopterin. L-Serine + 5,6,7,8-Tetrahydromethanopterin <=> 5,10-Methylenetetrahydromethanopterin + Glycine + H2O (R09099, EC 2.1.2.1). Catalysed by glycine hydroxymethyltransferase: GOM96_00100, GOM96_13755.
2-Phospho-D-glycerate <=> 3-Phospho-D-glycerate (R01518, EC 5.4.2.12). Catalysed by 2,3-bisphosphoglycerate-independent phosphoglycerate mutase: GOM96_09510.
alpha-D-Glucose 6-phosphate <=> beta-D-Fructose 6-phosphate (R02740, EC 5.3.1.9). Catalysed by glucose-6-phosphate isomerase: GOM96_06985.
Toluate <=> cis-1,2-Dihydroxy-4-methylcyclohexa-3,5-diene-1-carboxylate. Toluate + Oxygen + NADPH + H+ <=> cis-1,2-Dihydroxy-4-methylcyclohexa-3,5-diene-1-carboxylate + NADP+ (R05291, EC 1.14.12.-). Catalysed by benzoate/toluate 1,2-dioxygenase subunit alpha: benA; benzoate/toluate 1,2-dioxygenase subunit beta: benB; benzoate/toluate 1,2-dioxygenase reductase component: GOM96_16685.
cis-1,2-Dihydroxy-4-methylcyclohexa-3,5-diene-1-carboxylate <=> 4-Methylcatechol. cis-1,2-Dihydroxy-4-methylcyclohexa-3,5-diene-1-carboxylate + NADP+ <=> 4-Methylcatechol + CO2 + NADPH + H+ (R05293, EC 1.3.1.67). Catalysed by dihydroxycyclohexadiene carboxylate dehydrogenase: GOM96_16690.
Homogentisate <=> 4-Maleylacetoacetate. Homogentisate + Oxygen <=> 4-Maleylacetoacetate (R02519, EC 1.13.11.5). Catalysed by homogentisate 1,2-dioxygenase: GOM96_17345.
4-Maleylacetoacetate <=> 4-Fumarylacetoacetate (R03181, EC 5.2.1.2). Catalysed by maleylacetoacetate isomerase: maiA (GOM96_14145).
4-Hydroxybenzoate <=> Phenol. 4-Hydroxybenzoate <=> Phenol + CO2 (R01238, EC 4.1.1.61). Catalysed by flavin prenyltransferase: GOM96_07800.
Formate <=> CO2. Formate + NAD+ <=> H+ + CO2 + NADH (R00519, EC 1.17.1.9). Catalysed by formate dehydrogenase major subunit: fdnG (GOM96_11345); formate dehydrogenase iron-sulfur subunit: fdxH (GOM96_11340); formate dehydrogenase subunit gamma: GOM96_11335.
Formate <=> CO2. Formate + Coenzyme F420 <=> CO2 + Reduced coenzyme F420 (R10797, EC 1.17.98.3). Catalysed by formate dehydrogenase (coenzyme F420) alpha subunit: GOM96_08860.
4-Hydroxybenzoate <=> 4-Hydroxybenzoyl-CoA. 4-Hydroxybenzoyl-CoA + H2O <=> 4-Hydroxybenzoate + CoA (R01301, EC 3.1.2.23). Catalysed by 4-hydroxybenzoyl-CoA thioesterase: ybgC (GOM96_06035).
Benzoate <=> (1R,6S)-1,6-Dihydroxycyclohexa-2,4-diene-1-carboxylate. Benzoate + NADPH + H+ + Oxygen <=> (1R,6S)-1,6-Dihydroxycyclohexa-2,4-diene-1-carboxylate + NADP+ (R05622, EC 1.14.12.10). Catalysed by benzoate/toluate 1,2-dioxygenase subunit alpha: benA; benzoate/toluate 1,2-dioxygenase subunit beta: benB; benzoate/toluate 1,2-dioxygenase reductase component: GOM96_16685.
S-(Hydroxymethyl)glutathione <=> S-Formylglutathione. S-(Hydroxymethyl)glutathione + NAD+ <=> S-Formylglutathione + NADH + H+ (R06983, EC 1.1.1.284). Catalysed by S-(hydroxymethyl)glutathione dehydrogenase / alcohol dehydrogenase: GOM96_17790.
S-Formylglutathione <=> Formate. S-Formylglutathione + H2O <=> Formate + Glutathione (R00527, EC 3.1.2.12). Catalysed by S-formylglutathione hydrolase: fghA (GOM96_17795).
Coenzyme F420 <=> Reduced coenzyme F420. Coenzyme F420 + Hydrogen <=> Reduced coenzyme F420 (R03025, EC 1.12.98.1). Catalysed by coenzyme F420 hydrogenase subunit beta: GOM96_16775.
D-Gluconic acid <=> 6-Phospho-D-gluconate. ATP + D-Gluconic acid <=> ADP + 6-Phospho-D-gluconate (R01737, EC 2.7.1.12). Catalysed by gluconokinase: GOM96_01045.
L-Aspartate 4-semialdehyde <=> (2S,4S)-4-Hydroxy-2,3,4,5-tetrahydrodipicolinate. L-Aspartate 4-semialdehyde + Pyruvate <=> (2S,4S)-4-Hydroxy-2,3,4,5-tetrahydrodipicolinate + H2O (R10147, EC 4.3.3.7). Catalysed by 4-hydroxy-tetrahydrodipicolinate synthase: GOM96_05960.
Ectoine <=> 5-Hydroxyectoine. Ectoine + 2-Oxoglutarate + Oxygen <=> 5-Hydroxyectoine + Succinate + CO2 (R08050, EC 1.14.11.55). Catalysed by ectoine hydroxylase: thpD (GOM96_11420).
3-Hydroxypimeloyl-CoA <=> 3-Oxopimeloyl-CoA. 3-Hydroxypimeloyl-CoA + NAD+ <=> 3-Oxopimeloyl-CoA + NADH + H+ (R05305, EC 1.1.1.35). Catalysed by 3-hydroxyacyl-CoA dehydrogenase / enoyl-CoA hydratase / 3-hydroxybutyryl-CoA epimerase / enoyl-CoA isomerase: fadB; 3-hydroxyacyl-CoA dehydrogenase: GOM96_09920.
3-Oxopimeloyl-CoA <=> Glutaryl-CoA. 3-Oxopimeloyl-CoA + CoA <=> Glutaryl-CoA + Acetyl-CoA (R05586, EC 2.3.1.16). Catalysed by acetyl-CoA acyltransferase: GOM96_03960, fadA.
Xanthine <=> Urate. Xanthine + NAD+ + H2O <=> Urate + NADH + H+ (R02103, EC 1.17.1.4). Catalysed by xanthine dehydrogenase small subunit: xdhA (GOM96_06150); xanthine dehydrogenase large subunit: xdhB (GOM96_06155).
5-Hydroxyisourate <=> 5-Hydroxy-2-oxo-4-ureido-2,5-dihydro-1H-imidazole-5-carboxylate. 5-Hydroxyisourate + H2O <=> 5-Hydroxy-2-oxo-4-ureido-2,5-dihydro-1H-imidazole-5-carboxylate (R06601, EC 3.5.2.17). Catalysed by 5-hydroxyisourate hydrolase: uraH (GOM96_06215), uraH (GOM96_15590).
(S)-Allantoin <=> Allantoate. (S)-Allantoin + H2O <=> Allantoate (R02425, EC 3.5.2.5). Catalysed by allantoinase: puuE (GOM96_15585).
Allantoate <=> (S)-Ureidoglycolate + Urea. Allantoate + H2O <=> (S)-Ureidoglycolate + Urea (R02422, EC 3.5.3.4). Catalysed by allantoicase: alc (GOM96_15575).
Ammonia <=> L-Glutamine. ATP + L-Glutamate + Ammonia <=> ADP + Orthophosphate + L-Glutamine (R00253, EC 6.3.1.2). Catalysed by glutamine synthetase: glnA (GOM96_08910), GOM96_09795, GOM96_09805.
Acrylic acid <=> Propenoyl-CoA. Acetyl-CoA + Acrylic acid <=> Acetate + Propenoyl-CoA (R05509, EC 2.8.3.12). Catalysed by glutaconate CoA-transferase, subunit A: GOM96_15625; glutaconate CoA-transferase, subunit B: GOM96_01495, GOM96_15630.
3'-Phosphoadenylyl sulfate <=> Adenylyl sulfate. 3'-Phosphoadenylyl sulfate + H2O <=> Adenylyl sulfate + Orthophosphate (R00508, EC 3.1.3.7). Catalysed by 3'(2'), 5'-bisphosphate nucleotidase: cysQ (GOM96_09060).
O-Succinyl-L-homoserine + Hydrogen sulfide <=> L-Homocysteine + Succinate (R01288, EC 2.5.1.-). Catalysed by O-succinylhomoserine sulfhydrylase: GOM96_00375.
Thiosulfate <=> Sulfite. Thiosulfate + Cyanide ion <=> Sulfite + Thiocyanate (R01931, EC 2.8.1.1). Catalysed by thiosulfate/3-mercaptopyruvate sulfurtransferase: GOM96_05665, GOM96_08220; thiosulfate sulfurtransferase: glpE (GOM96_12855); thiosulfate sulfurtransferase: GOM96_03810.
D-Glucose 1-phosphate <=> UDP-glucose. UTP + D-Glucose 1-phosphate <=> Diphosphate + UDP-glucose (R00289, EC 2.7.7.9). Catalysed by UTP--glucose-1-phosphate uridylyltransferase: galU (GOM96_01280).
O-Phospho-L-serine <=> L-Serine. O-Phospho-L-serine + H2O <=> L-Serine + Orthophosphate (R00582, EC 3.1.3.3). Catalysed by phosphoserine phosphatase: serB (GOM96_08245); phosphoserine / homoserine phosphotransferase: thrH (GOM96_03540).
Ethanol <=> Acetaldehyde. Ethanol + NADP+ <=> Acetaldehyde + NADPH + H+ (R00746, EC 1.1.1.2). Catalysed by alcohol dehydrogenase (NADP+): GOM96_16550.
Ethanol <=> Acetaldehyde. Ethanol + NAD+ <=> Acetaldehyde + NADH + H+ (R00754, EC 1.1.1.1). Catalysed by S-(hydroxymethyl)glutathione dehydrogenase / alcohol dehydrogenase: GOM96_17790; alcohol dehydrogenase, propanol-preferring: GOM96_10150, adhP (GOM96_13495).
D-Fructose 1-phosphate <=> Glycerone phosphate. D-Fructose 1-phosphate <=> Glycerone phosphate + D-Glyceraldehyde (R02568, EC 4.1.2.13). Catalysed by fructose-bisphosphate aldolase, class II: fba.
beta-D-Glucose <=> D-Glucono-1,5-lactone. beta-D-Glucose + NAD+ <=> D-Glucono-1,5-lactone + NADH + H+ (R01520, EC 1.1.1.47). Catalysed by glucose 1-dehydrogenase: GOM96_08780.
beta-D-Glucose <=> D-Glucono-1,5-lactone. beta-D-Glucose + NADP+ <=> D-Glucono-1,5-lactone + NADPH + H+ (R01521, EC 1.1.1.47). Catalysed by glucose 1-dehydrogenase: GOM96_08780.
beta-D-Glucose <=> beta-D-Glucose 6-phosphate. ATP + beta-D-Glucose <=> ADP + beta-D-Glucose 6-phosphate (R01600, EC 2.7.1.2). Catalysed by glucokinase: GOM96_04160, GOM96_07295.
alpha-D-Glucose <=> alpha-D-Glucose 6-phosphate. ATP + alpha-D-Glucose <=> ADP + alpha-D-Glucose 6-phosphate (R01786, EC 2.7.1.2). Catalysed by glucokinase: GOM96_04160, GOM96_07295.
D-Glucose 1-phosphate <=> alpha-D-Glucose 6-phosphate (R00959, EC 5.4.2.2). Catalysed by phosphoglucomutase: GOM96_10335; phosphomannomutase / phosphoglucomutase: GOM96_12330.
Butanal <=> Butanoyl-CoA. Butanal + CoA + NAD+ <=> Butanoyl-CoA + NADH + H+ (R01172, EC 1.2.1.10, 1.2.1.87). Catalysed by acetaldehyde/propanal dehydrogenase: GOM96_01765.
Butanoyl-CoA <=> Crotonoyl-CoA. Butanoyl-CoA + FAD <=> FADH2 + Crotonoyl-CoA (R01175, EC 1.3.8.1). Catalysed by butyryl-CoA dehydrogenase: GOM96_18165.
(25S)-3-Oxocholest-4-en-26-oyl-CoA <=> 3-Oxocholest-4,24-dien-26-oyl-CoA. (25S)-3-Oxocholest-4-en-26-oyl-CoA + Acceptor <=> 3-Oxocholest-4,24-dien-26-oyl-CoA + Reduced acceptor (R13463, EC 1.3.99.-). Catalysed by 3-oxocholest-4-en-26-oyl-CoA dehydrogenase alpha subunit: GOM96_01620.
Pyridoxamine <=> Pyridoxal. Pyridoxamine + H2O + Oxygen <=> Pyridoxal + Ammonia + Hydrogen peroxide (R01710, EC 1.4.3.5). Catalysed by pyridoxamine 5'-phosphate oxidase: pdxH (GOM96_17615).
Pyridoxine <=> Pyridoxal. Pyridoxine + Oxygen <=> Pyridoxal + Hydrogen peroxide (R01711, EC 1.4.3.5). Catalysed by pyridoxamine 5'-phosphate oxidase: pdxH.
L-Homoserine <=> O-Phospho-L-homoserine. ATP + L-Homoserine <=> ADP + O-Phospho-L-homoserine (R01771, EC 2.7.1.39). Catalysed by phosphoserine / homoserine phosphotransferase: thrH; homoserine kinase type II: GOM96_10690.
O-Phospho-L-homoserine <=> L-Threonine. O-Phospho-L-homoserine + H2O <=> L-Threonine + Orthophosphate (R01466, EC 4.2.3.1). Catalysed by threonine synthase: GOM96_15330.
L-Threonine <=> Glycine. L-Threonine <=> Glycine + Acetaldehyde (R00751, EC 4.1.2.48). Catalysed by threonine aldolase: GOM96_02760.
L-Homoserine <=> L-Aspartate 4-semialdehyde. L-Homoserine + NAD+ <=> L-Aspartate 4-semialdehyde + NADH + H+ (R01773, EC 1.1.1.3). Catalysed by homoserine dehydrogenase: GOM96_15325.
L-Homoserine <=> L-Aspartate 4-semialdehyde. L-Homoserine + NADP+ <=> L-Aspartate 4-semialdehyde + NADPH + H+ (R01775, EC 1.1.1.3). Catalysed by homoserine dehydrogenase: GOM96_15325.
L-Homoserine <=> O-Succinyl-L-homoserine. Succinyl-CoA + L-Homoserine <=> CoA + O-Succinyl-L-homoserine (R01777, EC 2.3.1.46). Catalysed by homoserine O-acetyltransferase/O-succinyltransferase: GOM96_11875.
Testosterone <=> Androstenedione. Testosterone + NAD+ <=> Androstenedione + NADH + H+ (R01836, EC 1.1.1.51). Catalysed by 3(or 17)beta-hydroxysteroid dehydrogenase: GOM96_01720.
Androstenedione <=> Androsta-1,4-diene-3,17-dione. Androstenedione + Acceptor <=> Androsta-1,4-diene-3,17-dione + Reduced acceptor (R09884, EC 1.3.99.4). Catalysed by 3-oxosteroid 1-dehydrogenase: GOM96_01725.
Androsta-1,4-diene-3,17-dione <=> 9alpha-Hydroxyandrosta-1,4-diene-3,17-dione. Androsta-1,4-diene-3,17-dione + 2 Reduced ferredoxin + 2 H+ + Oxygen <=> 9alpha-Hydroxyandrosta-1,4-diene-3,17-dione + 2 Oxidized ferredoxin + H2O (R09860, EC 1.14.15.30). Catalysed by 3-ketosteroid 9alpha-monooxygenase subunit A: GOM96_01420; 3-ketosteroid 9alpha-monooxygenase subunit B: GOM96_01715, GOM96_13715.
3-Hydroxy-9,10-secoandrosta-1,3,5(10)-triene-9,17-dione <=> 3,4-Dihydroxy-9,10-secoandrosta-1,3,5(10)-triene-9,17-dione. 3-Hydroxy-9,10-secoandrosta-1,3,5(10)-triene-9,17-dione + Reduced FMN + Oxygen <=> 3,4-Dihydroxy-9,10-secoandrosta-1,3,5(10)-triene-9,17-dione + FMN + H2O (R09819, EC 1.14.14.12). Catalysed by 3-hydroxy-9,10-secoandrosta-1,3,5(10)-triene-9,17-dione monooxygenase: GOM96_01730.
3,4-Dihydroxy-9,10-secoandrosta-1,3,5(10)-triene-9,17-dione <=> 3-Hydroxy-5,9,17-trioxo-4,5:9,10-disecoandrosta-1(10),2-dien-4-oate. 3,4-Dihydroxy-9,10-secoandrosta-1,3,5(10)-triene-9,17-dione + Oxygen <=> 3-Hydroxy-5,9,17-trioxo-4,5:9,10-disecoandrosta-1(10),2-dien-4-oate (R04597, EC 1.13.11.25). Catalysed by 3,4-dihydroxy-9,10-secoandrosta-1,3,5(10)-triene-9,17-dione 4,5-dioxygenase: GOM96_01505.
Links 3-Hydroxy-5,9,17-trioxo-4,5:9,10-disecoandrosta-1(10),2-dien-4-oate and 3-[(3aS,4S,7aS)-7a-Methyl-1,5-dioxo-octahydro-1H-inden-4-yl]propanoate. 3-Hydroxy-5,9,17-trioxo-4,5:9,10-disecoandrosta-1(10),2-dien-4-oate + H2O <=> 3-[(3aS,4S,7aS)-7a-Methyl-1,5-dioxo-octahydro-1H-inden-4-yl]propanoate + (2Z,4Z)-2-Hydroxyhexa-2,4-dienoate (R09883, EC 3.7.1.17). Catalysed by 4,5:9,10-diseco-3-hydroxy-5,9,17-trioxoandrosta-1(10),2-diene-4-oate hydrolase: GOM96_01565.
3-[(3aS,4S,7aS)-7a-Methyl-1,5-dioxo-octahydro-1H-inden-4-yl]propanoate <=> 3-[(3aS,4S,7aS)-7a-Methyl-1,5-dioxo-octahydro-1H-inden-4-yl]propanoyl-CoA. ATP + 3-[(3aS,4S,7aS)-7a-Methyl-1,5-dioxo-octahydro-1H-inden-4-yl]propanoate + CoA <=> AMP + Diphosphate + 3-[(3aS,4S,7aS)-7a-Methyl-1,5-dioxo-octahydro-1H-inden-4-yl]propanoyl-CoA (R10769, EC 6.2.1.41). Catalysed by HIP---CoA ligase: GOM96_01710.
Testosterone <=> Androstenedione. Testosterone + NADP+ <=> Androstenedione + NADPH + H+ (R01838, EC 1.1.1.51). Catalysed by 3(or 17)beta-hydroxysteroid dehydrogenase: GOM96_01720.
N-Succinyl-LL-2,6-diaminoheptanedioate <=> LL-2,6-Diaminoheptanedioate. N-Succinyl-LL-2,6-diaminoheptanedioate + H2O <=> Succinate + LL-2,6-Diaminoheptanedioate (R02734, EC 3.5.1.18). Catalysed by succinyl-diaminopimelate desuccinylase: dapE (GOM96_17090).
LL-2,6-Diaminoheptanedioate <=> meso-2,6-Diaminoheptanedioate (R02735, EC 5.1.1.7). Catalysed by diaminopimelate epimerase: dapF (GOM96_12485).
meso-2,6-Diaminoheptanedioate <=> L-Lysine. meso-2,6-Diaminoheptanedioate <=> L-Lysine + CO2 (R00451, EC 4.1.1.20). Catalysed by diaminopimelate decarboxylase: lysA (GOM96_12490).
3-Hydroxy-3-(4-methylpent-3-en-1-yl)glutaryl-CoA <=> 7-Methyl-3-oxo-6-octenoyl-CoA. 3-Hydroxy-3-(4-methylpent-3-en-1-yl)glutaryl-CoA <=> 7-Methyl-3-oxo-6-octenoyl-CoA + Acetate (R08090, EC 4.1.3.4). Catalysed by hydroxymethylglutaryl-CoA lyase: GOM96_02835, GOM96_03840, GOM96_06615.
7-Methyl-3-oxo-6-octenoyl-CoA <=> 5-Methylhex-4-enoyl-CoA + Acetyl-CoA. 7-Methyl-3-oxo-6-octenoyl-CoA + CoA <=> 5-Methylhex-4-enoyl-CoA + Acetyl-CoA (R08091, EC 2.3.1.16). Catalysed by acetyl-CoA acyltransferase: GOM96_03960, fadA.
(2E)-5-Methylhexa-2,4-dienoyl-CoA <=> 3-Hydroxy-5-methylhex-4-enoyl-CoA. (2E)-5-Methylhexa-2,4-dienoyl-CoA + H2O <=> 3-Hydroxy-5-methylhex-4-enoyl-CoA (R08093, EC 4.2.1.17). Catalysed by enoyl-CoA hydratase: GOM96_00600, GOM96_01650; 3-hydroxyacyl-CoA dehydrogenase / enoyl-CoA hydratase / 3-hydroxybutyryl-CoA epimerase / enoyl-CoA isomerase: fadB.
3-Hydroxy-5-methylhex-4-enoyl-CoA <=> 5-Methyl-3-oxo-4-hexenoyl-CoA. 3-Hydroxy-5-methylhex-4-enoyl-CoA + NAD+ <=> 5-Methyl-3-oxo-4-hexenoyl-CoA + NADH + H+ (R08094, EC 1.1.1.35). Catalysed by 3-hydroxyacyl-CoA dehydrogenase / enoyl-CoA hydratase / 3-hydroxybutyryl-CoA epimerase / enoyl-CoA isomerase: fadB.
5-Methyl-3-oxo-4-hexenoyl-CoA <=> 3-Methylcrotonyl-CoA. 5-Methyl-3-oxo-4-hexenoyl-CoA + CoA <=> 3-Methylcrotonyl-CoA + Acetyl-CoA (R08095, EC 2.3.1.16). Catalysed by acetyl-CoA acyltransferase: GOM96_03960, fadA.
O-Phospho-L-serine <=> 3-Phosphonooxypyruvate. O-Phospho-L-serine + 2-Oxoglutarate <=> 3-Phosphonooxypyruvate + L-Glutamate (R04173, EC 2.6.1.52). Catalysed by phosphoserine aminotransferase: serC (GOM96_00905), serC (GOM96_01990).
2,3,4,5-Tetrahydrodipicolinate <=> (2S,4S)-4-Hydroxy-2,3,4,5-tetrahydrodipicolinate. 2,3,4,5-Tetrahydrodipicolinate + NAD+ + H2O <=> (2S,4S)-4-Hydroxy-2,3,4,5-tetrahydrodipicolinate + NADH + H+ (R04198, EC 1.17.1.8). Catalysed by 4-hydroxy-tetrahydrodipicolinate reductase: dapB (GOM96_07110).
2,3,4,5-Tetrahydrodipicolinate <=> (2S,4S)-4-Hydroxy-2,3,4,5-tetrahydrodipicolinate. 2,3,4,5-Tetrahydrodipicolinate + NADP+ + H2O <=> (2S,4S)-4-Hydroxy-2,3,4,5-tetrahydrodipicolinate + NADPH + H+ (R04199, EC 1.17.1.8). Catalysed by 4-hydroxy-tetrahydrodipicolinate reductase: dapB.
3-Chloro-cis,cis-muconate <=> Protoanemonin. 3-Chloro-cis,cis-muconate <=> Protoanemonin + Hydrochloric acid + CO2 (R05390, EC 5.5.1.1). Catalysed by muconate cycloisomerase: GOM96_16700.
2,3,4,5-Tetrahydrodipicolinate <=> N-Succinyl-2-L-amino-6-oxoheptanedioate. Succinyl-CoA + 2,3,4,5-Tetrahydrodipicolinate + H2O <=> CoA + N-Succinyl-2-L-amino-6-oxoheptanedioate (R04365, EC 2.3.1.117). Catalysed by 2,3,4,5-tetrahydropyridine-2,6-dicarboxylate N-succinyltransferase: dapD (GOM96_16070).
N-Succinyl-LL-2,6-diaminoheptanedioate <=> N-Succinyl-2-L-amino-6-oxoheptanedioate. N-Succinyl-LL-2,6-diaminoheptanedioate + 2-Oxoglutarate <=> N-Succinyl-2-L-amino-6-oxoheptanedioate + L-Glutamate (R04475, EC 2.6.1.17). Catalysed by N-succinyldiaminopimelate aminotransferase: dapC (GOM96_16090).
Ethanol <=> Acetaldehyde. Ethanol + 2 Ferricytochrome c <=> 2 Ferrocytochrome c + Acetaldehyde + 2 H+ (R05198, EC 1.1.2.8). Catalysed by alcohol dehydrogenase (cytochrome c): GOM96_01105, GOM96_02595.
2-Chloroethanol <=> Chloroacetaldehyde. 2-Chloroethanol + 2 Ferricytochrome c <=> Chloroacetaldehyde + 2 Ferrocytochrome c + 2 H+ (R05285, EC 1.1.2.8). Catalysed by alcohol dehydrogenase (cytochrome c): GOM96_01105, GOM96_02595.
4-Methylmuconolactone <=> 3-Methyl-cis,cis-hexadienedioate (R05300, EC 5.5.1.1). Catalysed by muconate cycloisomerase: GOM96_16700.
trans-3-Chloro-2-propene-1-ol <=> trans-3-Chloroallyl aldehyde. trans-3-Chloro-2-propene-1-ol + NAD+ <=> trans-3-Chloroallyl aldehyde + NADH + H+ (R05233, EC 1.1.1.1). Catalysed by S-(hydroxymethyl)glutathione dehydrogenase / alcohol dehydrogenase: GOM96_17790; alcohol dehydrogenase, propanol-preferring: GOM96_10150, adhP.
cis-3-Chloro-2-propene-1-ol <=> cis-3-Chloroallyl aldehyde. cis-3-Chloro-2-propene-1-ol + NAD+ <=> cis-3-Chloroallyl aldehyde + NADH + H+ (R05234, EC 1.1.1.1). Catalysed by S-(hydroxymethyl)glutathione dehydrogenase / alcohol dehydrogenase: GOM96_17790; alcohol dehydrogenase, propanol-preferring: GOM96_10150, adhP.
Benzoylacetyl-CoA <=> Benzoyl-CoA. Benzoylacetyl-CoA + CoA <=> Benzoyl-CoA + Acetyl-CoA (R05506, EC 2.3.1.16). Catalysed by acetyl-CoA acyltransferase: GOM96_03960, fadA.
4-Chlorocatechol <=> 3-Chloro-cis,cis-muconate. 4-Chlorocatechol + Oxygen <=> 3-Chloro-cis,cis-muconate (R04258, EC 1.13.11.1). Catalysed by catechol 1,2-dioxygenase: catA.
1-Hydroxymethylnaphthalene <=> 1-Naphthaldehyde. 1-Hydroxymethylnaphthalene + NAD+ <=> 1-Naphthaldehyde + NADH + H+ (R06917, EC 1.1.1.1). Catalysed by S-(hydroxymethyl)glutathione dehydrogenase / alcohol dehydrogenase: GOM96_17790; alcohol dehydrogenase, propanol-preferring: GOM96_10150, adhP.
(2-Naphthyl)methanol <=> 2-Naphthaldehyde. (2-Naphthyl)methanol + NAD+ <=> 2-Naphthaldehyde + NADH + H+ (R06927, EC 1.1.1.1). Catalysed by S-(hydroxymethyl)glutathione dehydrogenase / alcohol dehydrogenase: GOM96_17790; alcohol dehydrogenase, propanol-preferring: GOM96_10150, adhP.
Trinitrotoluene <=> 4-Hydroxylamino-2,6-dinitrotoluene. Trinitrotoluene + 2 NADPH + 2 H+ <=> 4-Hydroxylamino-2,6-dinitrotoluene + 2 NADP+ + H2O (R08014, EC 1.-.-.-). Catalysed by N-ethylmaleimide reductase: GOM96_01540.
Trinitrotoluene <=> 4-Hydroxylamino-2,6-dinitrotoluene. Trinitrotoluene + 2 NADH + 2 H+ <=> 4-Hydroxylamino-2,6-dinitrotoluene + 2 NAD+ + H2O (R08017, EC 1.-.-.-). Catalysed by N-ethylmaleimide reductase: GOM96_01540.
Trinitrotoluene <=> 2-Hydroxylamino-4,6-dinitrotoluene. Trinitrotoluene + 2 NADH + 2 H+ <=> 2-Hydroxylamino-4,6-dinitrotoluene + 2 NAD+ + H2O (R08042, EC 1.-.-.-). Catalysed by N-ethylmaleimide reductase: GOM96_01540.
2-Fluorobenzoate <=> 2-Fluorocyclohexadiene-cis,cis-1,2-diol-1-carboxylate. 2-Fluorobenzoate + NADH + H+ + Oxygen <=> 2-Fluorocyclohexadiene-cis,cis-1,2-diol-1-carboxylate + NAD+ (R08100, EC 1.14.12.10). Catalysed by benzoate/toluate 1,2-dioxygenase subunit alpha: benA; benzoate/toluate 1,2-dioxygenase subunit beta: benB; benzoate/toluate 1,2-dioxygenase reductase component: GOM96_16685.
2-Fluorobenzoate <=> 6-Fluorocyclohexadiene-cis,cis-1,2-diol-1-carboxylate. 2-Fluorobenzoate + NADH + H+ + Oxygen <=> 6-Fluorocyclohexadiene-cis,cis-1,2-diol-1-carboxylate + NAD+ (R08101, EC 1.14.12.10). Catalysed by benzoate/toluate 1,2-dioxygenase subunit alpha: benA; benzoate/toluate 1,2-dioxygenase subunit beta: benB; benzoate/toluate 1,2-dioxygenase reductase component: GOM96_16685.
3-Fluorocatechol <=> 2-Fluoro-cis,cis-muconate. 3-Fluorocatechol + Oxygen <=> 2-Fluoro-cis,cis-muconate (R08114, EC 1.13.11.1). Catalysed by catechol 1,2-dioxygenase: catA.
4-Fluorocatechol <=> 3-Fluoro-cis,cis-muconate. 4-Fluorocatechol + Oxygen <=> 3-Fluoro-cis,cis-muconate (R08115, EC 1.13.11.1). Catalysed by catechol 1,2-dioxygenase: catA.
3-Fluoro-cis,cis-muconate <=> 4-Fluoromuconolactone (R08116, EC 5.5.1.1). Catalysed by muconate cycloisomerase: GOM96_16700.
3-Fluorobenzoate <=> 3-Fluorocyclohexadiene-cis,cis-1,2-diol-1-carboxylate. 3-Fluorobenzoate + NADH + Oxygen + H+ <=> 3-Fluorocyclohexadiene-cis,cis-1,2-diol-1-carboxylate + NAD+ (R08108, EC 1.14.12.10). Catalysed by benzoate/toluate 1,2-dioxygenase subunit alpha: benA; benzoate/toluate 1,2-dioxygenase subunit beta: benB; benzoate/toluate 1,2-dioxygenase reductase component: GOM96_16685.
3-Fluorocyclohexadiene-cis,cis-1,2-diol-1-carboxylate <=> 3-Fluorocatechol. 3-Fluorocyclohexadiene-cis,cis-1,2-diol-1-carboxylate + NAD+ <=> 3-Fluorocatechol + NADH + CO2 + H+ (R08111, EC 1.3.1.25). Catalysed by dihydroxycyclohexadiene carboxylate dehydrogenase: GOM96_16690.
3-Fluorobenzoate <=> 5-Fluorocyclohexadiene-cis,cis-1,2-diol-1-carboxylate. 3-Fluorobenzoate + NADH + H+ + Oxygen <=> 5-Fluorocyclohexadiene-cis,cis-1,2-diol-1-carboxylate + NAD+ (R08109, EC 1.14.12.10). Catalysed by benzoate/toluate 1,2-dioxygenase subunit alpha: benA; benzoate/toluate 1,2-dioxygenase subunit beta: benB; benzoate/toluate 1,2-dioxygenase reductase component: GOM96_16685.
5-Fluorocyclohexadiene-cis,cis-1,2-diol-1-carboxylate <=> 4-Fluorocatechol. 5-Fluorocyclohexadiene-cis,cis-1,2-diol-1-carboxylate + NAD+ <=> 4-Fluorocatechol + NADH + CO2 + H+ (R08112, EC 1.3.1.25). Catalysed by dihydroxycyclohexadiene carboxylate dehydrogenase: GOM96_16690.
4-Fluorobenzoate <=> 4-Fluorocyclohexadiene-cis,cis-1,2-diol-1-carboxylate. 4-Fluorobenzoate + NADH + H+ + Oxygen <=> 4-Fluorocyclohexadiene-cis,cis-1,2-diol-1-carboxylate + NAD+ (R08110, EC 1.14.12.10). Catalysed by benzoate/toluate 1,2-dioxygenase subunit alpha: benA; benzoate/toluate 1,2-dioxygenase subunit beta: benB; benzoate/toluate 1,2-dioxygenase reductase component: GOM96_16685.
4-Fluorocyclohexadiene-cis,cis-1,2-diol-1-carboxylate <=> 4-Fluorocatechol. 4-Fluorocyclohexadiene-cis,cis-1,2-diol-1-carboxylate + NAD+ <=> 4-Fluorocatechol + NADH + CO2 + H+ (R08113, EC 1.3.1.25). Catalysed by dihydroxycyclohexadiene carboxylate dehydrogenase: GOM96_16690.
Tetrachlorocatechol <=> Tetrachloro-cis,cis-muconate. Tetrachlorocatechol + Oxygen <=> Tetrachloro-cis,cis-muconate (R09134, EC 1.13.11.1). Catalysed by catechol 1,2-dioxygenase: catA.
Epiandrosterone <=> 5alpha-Androstane-3,17-dione. Epiandrosterone + NAD+ <=> 5alpha-Androstane-3,17-dione + NADH + H+ (R09956, EC 1.1.1.51). Catalysed by 3(or 17)beta-hydroxysteroid dehydrogenase: GOM96_01720.
Dehydroepiandrosterone <=> 5-Androstene-3,17-dione. Dehydroepiandrosterone + NAD+ <=> 5-Androstene-3,17-dione + NADH + H+ (R09957, EC 1.1.1.51). Catalysed by 3(or 17)beta-hydroxysteroid dehydrogenase: GOM96_01720.
Methanesulfonic acid <=> Sulfite. Methanesulfonic acid + Reduced FMN + Oxygen <=> FMN + Sulfite + H2O + Formaldehyde (R10206, EC 1.14.14.34, 1.14.14.5). Catalysed by FMN reductase: ssuE (GOM96_01335); alkanesulfonate monooxygenase: ssuD (GOM96_01325).
3,24-Dioxocholest-4-en-26-oyl-CoA <=> 3-Oxochol-4-en-24-oyl-CoA. 3,24-Dioxocholest-4-en-26-oyl-CoA + CoA <=> 3-Oxochol-4-en-24-oyl-CoA + Propanoyl-CoA (R13467, EC 2.3.1.16). Catalysed by acetyl-CoA acyltransferase: GOM96_03960, fadA.
3,22-Dioxochol-4-en-24-oyl-CoA <=> 3-Oxopregnene-20-carboxyl-CoA. 3,22-Dioxochol-4-en-24-oyl-CoA + CoA <=> 3-Oxopregnene-20-carboxyl-CoA + Acetyl-CoA (R13471, EC 2.3.1.16). Catalysed by acetyl-CoA acyltransferase: GOM96_03960, fadA.
3-Oxo-4,17-pregnadiene-20-carboxyl-CoA <=> 17-Hydroxy-3-oxo-4-pregnene-20-carboxyl-CoA. 3-Oxo-4,17-pregnadiene-20-carboxyl-CoA + H2O <=> 17-Hydroxy-3-oxo-4-pregnene-20-carboxyl-CoA (R13473, EC 4.2.1.-). Catalysed by 3-oxo-4,17-pregnadiene-20-carboxyl-CoA hydratase alpha subunit: GOM96_01640; 3-oxo-4,17-pregnadiene-20-carboxyl-CoA hydratase beta subunit: GOM96_01630.
17-Hydroxy-3-oxo-4-pregnene-20-carboxyl-CoA <=> Androstenedione. 17-Hydroxy-3-oxo-4-pregnene-20-carboxyl-CoA <=> Androstenedione + Propanoyl-CoA (R13474, EC 4.1.3.-). Catalysed by 17-hydroxy-3-oxo-4-pregnene-20-carboxyl-CoA lyase: GOM96_01625.
3-[(3aS,4S,5R,7aS)-5-Hydroxy-7a-methyl-1-oxooctahydro-1H-inden-4-yl]-3-oxopropanoyl-CoA <=> (3aS,4S,5R,7aS)-5-Hydroxy-7a-methyl-1-oxooctahydro-1H-indene-4-carboxyl-CoA + Acetyl-CoA. 3-[(3aS,4S,5R,7aS)-5-Hydroxy-7a-methyl-1-oxooctahydro-1H-inden-4-yl]-3-oxopropanoyl-CoA + CoA <=> (3aS,4S,5R,7aS)-5-Hydroxy-7a-methyl-1-oxooctahydro-1H-indene-4-carboxyl-CoA + Acetyl-CoA (R13479, EC 2.3.1.16). Catalysed by acetyl-CoA acyltransferase: GOM96_03960, fadA.
9-Carboxy-6-methyl-3,7-dioxononanoyl-CoA <=> 7-Carboxy-4-methyl-5-oxoheptanoyl-CoA. 9-Carboxy-6-methyl-3,7-dioxononanoyl-CoA + CoA <=> 7-Carboxy-4-methyl-5-oxoheptanoyl-CoA + Acetyl-CoA (R13483, EC 2.3.1.16). Catalysed by acetyl-CoA acyltransferase: GOM96_03960, fadA.

Other genes on the map:
fdx (GOM96_16470): ISC system 2Fe-2S type ferredoxin [K04755]

This pathway is Microbial metabolism in diverse environments - Stutzerimonas degradans.
KEGG pathway sdeg01120

Modules complete in this genome:
Ectoine biosynthesis, aspartate => ectoine (M00033)
Pentose phosphate pathway, non-oxidative phase, fructose-6P => ribose-5P (M00007)
Entner-Doudoroff pathway, glucose-6P => glyceraldehyde-3P + pyruvate (M00008)
Denitrification, nitrate => nitrogen (M00529)
Assimilatory nitrate reduction, nitrate => ammonia (M00531)
Dissimilatory nitrate reduction, nitrate => ammonia (M00530)
Benzoate degradation, benzoate => catechol / methylbenzoate => methylcatechol (M00551)
Catechol ortho-cleavage, catechol => 3-oxoadipate (M00568)
Phosphate acetyltransferase-acetate kinase pathway, acetyl-CoA => acetate (M00579)
Methylcitrate cycle (M00982)
